Transport, Outer Membrane in Achromobacter xylosoxidans
Subsystem of Achromobacter xylosoxidans GCA_001299295.1 (cristalzucsd/Achromobacter_xylosoxidans), a genome-scale metabolic model of Achromobacter xylosoxidans. It holds 30 reactions and 14 genes.
The model file names no subsystems; reactions are grouped by the subsystem or pathway that their identifiers have in BiGG, VMH, KEGG or MetaCyc, so a group may be only a fragment of its pathway.

reaction | equation | compartment | EC | gene rule | PMID
Inosine transport via diffusion (extracellular to periplasm) | Inosine [extracellular] <-> Inosine [periplasm] | several | - | G_CUJ78078__46__1 | -
Coprogen transport via ton system (extracellular) | H+ [periplasm] + Coprogen [extracellular] -> H+ [cytoplasm] + Coprogen [periplasm] | several | - | G_CUJ50164__46__1 and G_CUI81081__46__1 | -
Ferric-dicitrate transport via ton system (extracellular) | H+ [periplasm] + Fe(III)dicitrate [extracellular] -> H+ [cytoplasm] + Fe(III)dicitrate [periplasm] | several | - | G_CUJ50164__46__1 | -
Fe-enterobactin transport via ton system (extracellular) | Fe-enterobactin [extracellular] + H+ [periplasm] -> H+ [cytoplasm] + Fe-enterobactin [periplasm] | several | - | G_CUJ18426__46__1 and G_CUJ50164__46__1 and G_CUI81081__46__1 | -
Fatty acid (dodecanoate) transport via facilitated irreversible diffusion (extracellular to periplasm) | Dodecanoate (n-C12:0) [extracellular] -> Dodecanoate (n-C12:0) [periplasm] | several | - | G_CUJ70001__46__1 | -
Tetradecanoate transport via facilitated irreversible diffusion (extracellular to periplasm) | Tetradecanoate (n-C14:0) [extracellular] -> Tetradecanoate (n-C14:0) [periplasm] | several | - | G_CUJ70001__46__1 | -
Hexadecanoate transport via facilitated irreversible diffusion (extracellular to periplasm) | Hexadecanoate (n-C16:0) [extracellular] -> Hexadecanoate (n-C16:0) [periplasm] | several | - | G_CUJ70001__46__1 | -
Octadecanoate transport via facilitated irreversible diffusion (extracellular to periplasm) | Octadecanoate (n-C18:0) [extracellular] -> Octadecanoate (n-C18:0) [periplasm] | several | - | G_CUJ70001__46__1 | -
Octadecenoate (n-C18:1) transport via facilitated irreversible diffusion (extracellular to periplasm) | Octadecenoate (n-C18:1) [extracellular] -> Octadecenoate (n-C18:1) [periplasm] | several | - | G_CUJ70001__46__1 | -
Tetradecenoate transport via facilitated irreversible diffusion (extracellular to periplasm) | Tetradecenoate (n-C14:1) [extracellular] -> Tetradecenoate (n-C14:1) [periplasm] | several | - | G_CUJ70001__46__1 | -
Hexadecenoate transport via facilitated irreversible diffusion (extracellular to periplasm) | Hexadecenoate (n-C16:1) [extracellular] -> Hexadecenoate (n-C16:1) [periplasm] | several | - | G_CUJ70001__46__1 | -
Ferric 2,3-dihydroxybenzoylserine transport via ton system (extracellular) | H+ [periplasm] + Ferric 2,3-dihydroxybenzoylserine [extracellular] -> H+ [cytoplasm] + Ferric 2,3-dihydroxybenzoylserine [periplasm] | several | - | (G_CUI68626__46__1 and G_CUI81081__46__1) or (G_CUI81081__46__1 and G_CUJ67850__46__1) | -
Chloramphenicol transport via TolC system | H+ [periplasm] + Chloramphenicol [periplasm] -> H+ [cytoplasm] + Chloramphenicol [extracellular] | several | - | G_CUJ64983__46__1 and G_CUJ78540__46__1 and G_CUJ65007__46__1 | -
Fusidic acid transport via TolC system | Fusidic acid [periplasm] + H+ [periplasm] -> H+ [cytoplasm] + Fusidic acid [extracellular] | several | - | G_CUJ64983__46__1 and G_CUJ78540__46__1 and G_CUJ65007__46__1 | -
Minocycline transport via TolC system | H+ [periplasm] + Minocycline [periplasm] -> H+ [cytoplasm] + Minocycline [extracellular] | several | - | G_CUJ64983__46__1 and G_CUJ78540__46__1 and G_CUJ65007__46__1 | -
Doxorubicin transport via TolC system | H+ [periplasm] + Doxorubicin [periplasm] -> H+ [cytoplasm] + Doxorubicin [extracellular] | several | - | G_CUJ64983__46__1 and G_CUJ78540__46__1 and G_CUJ65007__46__1 | -
Tetracycline transport via TolC system | H+ [periplasm] + Tetracycline [periplasm] -> H+ [cytoplasm] + Tetracycline [extracellular] | several | - | G_CUJ64983__46__1 and G_CUJ78540__46__1 and G_CUJ65007__46__1 | -
Cob(1)alamin transport via ton system (extermal) | H+ [periplasm] + Cob(I)alamin [extracellular] -> H+ [cytoplasm] + Cob(I)alamin [periplasm] | several | - | G_CUJ50164__46__1 and G_CUI81081__46__1 | -
Cobinamide transport via ton system (extermal) | H+ [periplasm] + Cobinamide [extracellular] -> H+ [cytoplasm] + Cobinamide [periplasm] | several | - | G_CUJ50164__46__1 and G_CUI81081__46__1 | -
1-O-methyl-Beta-D-glucuronate via diffusion (extracellular) | 1-O-methyl-Beta-D-glucuronate [extracellular] <-> 1-O-methyl-Beta-D-glucuronate [periplasm] | several | - | - | -
Adenosylcobalimin transport via ton system (extermal) | Adenosylcobalamin [extracellular] + H+ [periplasm] -> H+ [cytoplasm] + Adenosylcobalamin [periplasm] | several | - | G_CUJ50164__46__1 and G_CUI81081__46__1 | -
Glucose transport via diffusion (extracellular to periplasm) | D-Glucose [extracellular] <-> D-Glucose [periplasm] | several | - | - | -
Copper transport out via proton antiport | H+ [extracellular] + Cu+ [cytoplasm] -> H+ [cytoplasm] + Cu+ [extracellular] | several | - | G_CUJ57189__46__1 and G_CUJ35915__46__1 and G_CUI66982__46__1 | -
Ferrichrome transport via ton system (extracellular) | H+ [periplasm] + Ferrichrome [extracellular] -> H+ [cytoplasm] + Ferrichrome [periplasm] | several | - | G_CUI81081__46__1 and G_CUJ50164__46__1 and G_CUI73894__46__1 | -
Fe(III)hydroxamine transport via ton system (extracellular) | H+ [periplasm] + Fe(III)hydroxamate [extracellular] -> H+ [cytoplasm] + Fe(III)hydroxamate [periplasm] | several | - | G_CUI73894__46__1 and G_CUJ50164__46__1 and G_CUI81081__46__1 | -
Ferroxamine transport via ton system (extracellular) | H+ [periplasm] + Generic ferrioxamine-Fe-III [extracellular] -> H+ [cytoplasm] + Generic ferrioxamine-Fe-III [periplasm] | several | - | G_CUI73894__46__1 and G_CUJ50164__46__1 | -
Rifampin transport via diffusion (extracellular to periplasm) | Rifampin [extracellular] <-> Rifampin [periplasm] | several | - | none (spontaneous) | -
Rifampin transport via TolC system | H+ [periplasm] + Rifampin [periplasm] -> H+ [cytoplasm] + Rifampin [extracellular] | several | - | G_CUJ64983__46__1 and G_CUJ78540__46__1 and G_CUJ65007__46__1 | -
Novobiocin transport via TolC system | Novobiocin [periplasm] + H+ [periplasm] -> Novobiocin [extracellular] + H+ [cytoplasm] | several | - | G_CUJ64983__46__1 and G_CUJ78540__46__1 and G_CUJ65007__46__1 | -
Novobiocin transport via diffusion (extracellular to periplasm) | Novobiocin [extracellular] <-> Novobiocin [periplasm] | several | - | none (spontaneous) | -

Genes: G_CUJ78078__46__1, G_CUJ50164__46__1, G_CUI81081__46__1, G_CUJ18426__46__1, G_CUJ70001__46__1, G_CUI68626__46__1, G_CUJ67850__46__1, G_CUJ64983__46__1, G_CUJ78540__46__1, G_CUJ65007__46__1, G_CUJ57189__46__1, G_CUJ35915__46__1, G_CUI66982__46__1, G_CUI73894__46__1